Pathway: One carbon pool by folate - Chlamydia muridarum Nigg3 clone G0.1.1
KEGG pathway cmm00670
Organism: Chlamydia muridarum Nigg3 clone G0.1.1 (Prokaryotes > Bacteria > Chlamydiota > Chlamydia)
Derived from the reference map by orthology, which does not show that the pathway is active here.
Only part of this genome's gene assignments is listed here.
Class: Metabolism > Metabolism of cofactors and vitamins

C1-unit interconversion, prokaryotes (module M00140, partly present):
1) Tetrahydrofolate <=> 5,10-Methylenetetrahydrofolate. 5,10-Methylenetetrahydrofolate + Glycine + H2O <=> Tetrahydrofolate + L-Serine (R00945, EC 2.1.2.1). Catalysed by glycine hydroxymethyltransferase: NC80_03595.
2) 5,10-Methylenetetrahydrofolate <=> 5,10-Methenyltetrahydrofolate. 5,10-Methylenetetrahydrofolate + NADP+ <=> 5,10-Methenyltetrahydrofolate + NADPH (R01220, EC 1.5.1.5). Catalysed by methylenetetrahydrofolate dehydrogenase (NADP+) / methenyltetrahydrofolate cyclohydrolase: NC80_01745.
3) 5,10-Methenyltetrahydrofolate <=> 10-Formyltetrahydrofolate. 5,10-Methenyltetrahydrofolate + H2O <=> 10-Formyltetrahydrofolate + H+ (R01655, EC 3.5.4.9). Catalysed by methylenetetrahydrofolate dehydrogenase (NADP+) / methenyltetrahydrofolate cyclohydrolase: NC80_01745.
4) 10-Formyltetrahydrofolate <=> Tetrahydrofolate. Reaction R00943.

Further reactions:
- Dihydrofolate <=> Tetrahydrofolate. Tetrahydrofolate + NAD+ <=> Dihydrofolate + NADH + H+ (R00936, EC 1.5.1.3). Catalysed by dihydrofolate reductase: NC80_04555.
- Dihydrofolate <=> Tetrahydrofolate. Tetrahydrofolate + NADP+ <=> Dihydrofolate + NADPH + H+ (R00939, EC 1.5.1.3). Catalysed by dihydrofolate reductase: NC80_04555.
- Folinic acid => 5,10-Methenyltetrahydrofolate. ATP + Folinic acid + H+ <=> ADP + Orthophosphate + 5,10-Methenyltetrahydrofolate (R02301, EC 6.3.3.2). Catalysed by 5-formyltetrahydrofolate cyclo-ligase: NC80_00090.
- Folate => Tetrahydrofolate. Tetrahydrofolate + 2 NAD+ <=> Folate + 2 NADH + 2 H+ (R00937, EC 1.5.1.3). Catalysed by dihydrofolate reductase: NC80_04555.
- Folate => Tetrahydrofolate. Tetrahydrofolate + 2 NADP+ <=> Folate + 2 NADPH + 2 H+ (R00940, EC 1.5.1.3). Catalysed by dihydrofolate reductase: NC80_04555.
- Folate <=> Dihydrofolate. Dihydrofolate + NAD+ <=> Folate + NADH + H+ (R02235, EC 1.5.1.3). Catalysed by dihydrofolate reductase: NC80_04555.
- Folate <=> Dihydrofolate. Dihydrofolate + NADP+ <=> Folate + NADPH + H+ (R02236, EC 1.5.1.3). Catalysed by dihydrofolate reductase: NC80_04555.

Other genes on the map:
- NC80_04270: dihydrolipoamide dehydrogenase [K00382; EC 1.8.1.4]
